One subsystem of Model Exported from COBRA Toolbox (LucianaMartins26/DielModels), a genome-scale metabolic model of Arabidopsis thaliana: 16 reactions and 6 genes.

1. DET2 (DE-ETIOLATED 2), EC 1.3.99.-
   Campest-4-en-3-one Day + NADPH Day => 5alpha-Campestan-3-one Day + NADP+ Day  (unknownCompartment3 Day)
   Genes: DET2 [AT2G38050]

2. DWF4 (DWARF 4), EC 1.14.13.-
   5alpha-Campestan-3-one Day + NADPH Day + Oxygen_c Day => 22alpha-Hydroxy-5alpha-campestan-3-one Day + H2O_c Day + NADP+ Day  (unknownCompartment3 Day)
   Genes: DWF4 [AT3G50660]

3. DWF4 (DWARF 4), EC 1.14.13.-
   6-Oxocampestanol Day + NADPH Day + Oxygen_c Day => Cathasterone Day + H2O_c Day + NADP+ Day  (unknownCompartment3 Day)
   Genes: DWF4 [AT3G50660]

4. CPD (CABBAGE 3); oxygen binding, EC 1.14.-.-
   Cathasterone Day + Oxygen_c Day + Reduced acceptor Day => Acceptor Day + H2O_c Day + Teasterone Day  (unknownCompartment3 Day)
   Genes: CPD [AT5G05690]

5. CYP90D1 (CYTOCHROME P450, FAMILY 90, SUBFAMILY D, POLYPEPTIDE 1); oxidoreductase, acting on paired donors, with incorporation or reduction of molecular oxygen, NADH or NADPH as one donor, and incorporation of one atom of oxygen / oxygen binding, EC 1.14.-.-
   Teasterone Day <=> 3-Dehydroteasterone Day  (unknownCompartment3 Day)
   Genes: CYP90D1 [AT3G13730]

6. DWF4 (DWARF 4), EC 1.14.13.-
   Campesterol Day + NADPH Day + Oxygen_c Day => 22alpha-Hydroxy-campesterol Day + H2O_c Day + NADP+ Day  (unknownCompartment3 Day)
   Genes: DWF4 [AT3G50660]

7. BR6OX2/CYP85A2 (BRASSINOSTEROID-6-OXIDASE 2); monooxygenase/ oxygen binding, EC 1.14.-.-
   6-Deoxocastasterone Day + Oxygen_c Day => 6alpha-Hydroxy-castasterone Day + H2O_c Day  (unknownCompartment3 Day)
   Genes: BR6OX2 [AT3G30180] or BR6OX1 [AT5G38970]

8. BR6OX2/CYP85A2 (BRASSINOSTEROID-6-OXIDASE 2); monooxygenase/ oxygen binding, EC 1.14.-.-
   6alpha-Hydroxy-castasterone Day => Castasterone Day  (unknownCompartment3 Day)
   Genes: BR6OX2 [AT3G30180] or BR6OX1 [AT5G38970]

9. DWF4 (DWARF 4), EC 1.14.13.-
   Campest-4-en-3-one Day + NADPH Day + Oxygen_c Day => 22alpha-Hydroxy-campest-4-en-3-one Day + H2O_c Day + NADP+ Day  (unknownCompartment3 Day)
   Genes: DWF4 [AT3G50660]

10. DET2 (DE-ETIOLATED 2), EC 1.3.99.-
   22alpha-Hydroxy-campest-4-en-3-one Day + NADPH Day => 22alpha-Hydroxy-5alpha-campestan-3-one Day + NADP+ Day  (unknownCompartment3 Day)
   Genes: DET2 [AT2G38050]

11. DWF4 (DWARF 4), EC 1.14.13.-
   Campestanol Day + NADPH Day + Oxygen_c Day => 6-Deoxocathasterone Day + H2O_c Day + NADP+ Day  (unknownCompartment3 Day)
   Genes: DWF4 [AT3G50660]

12. CPD (CABBAGE 3); oxygen binding, EC 1.14.-.-
   6-Deoxocathasterone Day + Oxygen_c Day => 6-Deoxoteasterone Day + H2O_c Day  (unknownCompartment3 Day)
   Genes: CPD [AT5G05690]

13. CYP90D1 (CYTOCHROME P450, FAMILY 90, SUBFAMILY D, POLYPEPTIDE 1); oxidoreductase, acting on paired donors, with incorporation or reduction of molecular oxygen, NADH or NADPH as one donor, and incorporation of one atom of oxygen / oxygen binding, EC 1.14.-.-
   6-Deoxoteasterone Day <=> 3-Dehydro-6-deoxoteasterone Day  (unknownCompartment3 Day)
   Genes: CYP90D1 [AT3G13730]

14. BR6OX2/CYP85A2 (BRASSINOSTEROID-6-OXIDASE 2); monooxygenase/ oxygen binding, EC 1.14.-.-
   3-Dehydro-6-deoxoteasterone Day + Oxygen_c Day => 3-Dehydroteasterone Day + H2O_c Day  (unknownCompartment3 Day)
   Genes: BR6OX2 [AT3G30180] or BR6OX1 [AT5G38970]

15. BR6OX2/CYP85A2 (BRASSINOSTEROID-6-OXIDASE 2); monooxygenase/ oxygen binding, EC 1.14.-.-
   6-Deoxoteasterone Day + Oxygen_c Day => H2O_c Day + Teasterone Day  (unknownCompartment3 Day)
   Genes: BR6OX2 [AT3G30180] or BR6OX1 [AT5G38970]

16. BR6OX2/CYP85A2 (BRASSINOSTEROID-6-OXIDASE 2); monooxygenase/ oxygen binding, EC 1.14.-.-
   6-Deoxotyphasterol Day + Oxygen_c Day => H2O_c Day + Typhasterol Day  (unknownCompartment3 Day)
   Genes: BR6OX2 [AT3G30180] or BR6OX1 [AT5G38970]

Genes: DET2, DWF4, CPD, CYP90D1, BR6OX2, BR6OX1

Subsystem: Brassinosteroid biosynthesis